# Cardiolipin Biosynthesis CL(14:1(9Z)/15:0/18:1(9Z)/22:1(13Z)) (SMP0097163, PW098186)

Organism: Drosophila melanogaster
Category: Metabolite Pathway / Metabolic

## Summary
Cardiolipin (CL) is an important component of the inner mitochondrial membrane where it constitutes about 20% of the total lipid composition. It is essential for the optimal function of numerous enzymes that are involved in mitochondrial energy metabolism (Wikipedia). Cardiolipin biosynthesis occurs mainly in the mitochondria, but there also exists an alternative synthesis route for CDP-diacylglycerol that takes place in the endoplasmic reticulum. This second route may supplement this pathway. All membrane-localized enzymes are coloured dark green in the image. First, dihydroxyacetone phosphate (or glycerone phosphate) from glycolysis is used by the cytosolic enzyme glycerol-3-phosphate dehydrogenase [NAD(+)] to synthesize sn-glycerol 3-phosphate. Second, the mitochondrial outer membrane enzyme glycerol-3-phosphate acyltransferase esterifies an acyl-group to the sn-1 position of sn-glycerol 3-phosphate to form 1-acyl-sn-glycerol 3-phosphate (lysophosphatidic acid or LPA). Third, the enzyme 1-acyl-sn-glycerol-3-phosphate acyltransferase converts LPA into phosphatidic acid (PA or 1,2-diacyl-sn-glycerol 3-phosphate) by esterifying an acyl-group to the sn-2 position of the glycerol backbone. PA is then transferred to the inner mitochondrial membrane to continue cardiolipin synthesis. Fourth, magnesium-dependent phosphatidate cytidylyltransferase catalyzes the conversion of PA into CDP-diacylglycerol. Fifth, CDP-diacylglycerol--glycerol-3-phosphate 3-phosphatidyltransferase synthesizes phosphatidylglycerophosphate (PGP). Sixth, phosphatidylglycerophosphatase and protein-tyrosine phosphatase dephosphorylates PGP to form phosphatidylglycerol (PG). Last, cardiolipin synthase catalyzes the synthesis of cardiolipin by transferring a phosphatidyl group from a second CDP-diacylglycerol to PG. It requires a divalent metal cation cofactor.

## Reactions
1. NADH + Dihydroxyacetone phosphate + Hydrogen Ion => NAD + Glycerol 3-phosphate; catalysed by Glycerol-3-phosphate dehydrogenase [NAD(+)], cytoplasmic (Gpdh)
2. Myristoleoyl-CoA + Glycerol 3-phosphate => Coenzyme A + LPA(14:1(9Z)/0:0); catalysed by BcDNA.GH07066 (mino)
3. Pentadecanoyl-CoA + LPA(14:1(9Z)/0:0) => Coenzyme A + PA(14:1(9Z)/15:0); catalysed by 1-acyl-sn-glycerol-3-phosphate acyltransferase (Agpat1)
4. Transport: PA(14:1(9Z)/15:0) [Mitochondrial Outer Membrane] => PA(14:1(9Z)/15:0) [Mitochondrial Inner Membrane]
5. Cytidine triphosphate + PA(14:1(9Z)/15:0) => CDP-DG(14:1(9Z)/15:0) + Pyrophosphate; catalysed by Phosphatidate cytidylyltransferase (CdsA-RA); EC 2.7.7.41
6. CDP-DG(14:1(9Z)/15:0) + Glycerol 3-phosphate => Cytidine monophosphate + PGP(14:1(9Z)/15:0); catalysed by CDP-diacylglycerol--glycerol-3-phosphate 3-phosphatidyltransferase (PL D); EC 2.7.8.5
7. Water + PGP(14:1(9Z)/15:0) => PG(14:1(9Z)/15:0) + Phosphate; catalysed by Phosphatidylglycerophosphatase and protein-tyrosine phosphatase 1 (PTPMT1)
8. CDP-DG(18:1(9Z)/22:1(13Z)) + PG(14:1(9Z)/15:0) => Cytidine monophosphate + CL(14:1(9Z)/15:0/18:1(9Z)/22:1(13Z)); catalysed by Probable cardiolipin synthase (CMP-forming) (CLS)

## Linked pathways
Glycolysis via Dihydroxyacetone phosphate

## Proteins
Phosphatidate cytidylyltransferase (CdsA-RA, B6IDT4); BcDNA.GH07066 (mino, Q9Y137); 1-acyl-sn-glycerol-3-phosphate acyltransferase (Agpat1, Q9VYJ4); Glycerol-3-phosphate dehydrogenase [NAD(+)], cytoplasmic (Gpdh, Q9VML0); CDP-diacylglycerol--glycerol-3-phosphate 3-phosphatidyltransferase (PL D, Q9VE36); Phosphatidylglycerophosphatase and protein-tyrosine phosphatase 1 (PTPMT1, Q9VCI6); Probable cardiolipin synthase (CMP-forming) (CLS, Q9VBN4)

## Metabolites
CDP-DG(14:1(9Z)/15:0); CDP-DG(18:1(9Z)/22:1(13Z)); CL(14:1(9Z)/15:0/18:1(9Z)/22:1(13Z)); Coenzyme A; Cytidine monophosphate; Cytidine triphosphate; Dihydroxyacetone phosphate; Glycerol 3-phosphate; Hydrogen Ion; LPA(14:1(9Z)/0:0); Myristoleoyl-CoA; NAD; NADH; PA(14:1(9Z)/15:0); PG(14:1(9Z)/15:0); PGP(14:1(9Z)/15:0); Pentadecanoyl-CoA; Phosphate; Pyrophosphate; Water

## References
PMID 21676256, PMID 22409430, PMID 21985965, PMID 10731132, PMID 12537568, PMID 12537572